Clostridium_difficile_BI1_SEED_model (emmamglass/reconstructor): Reactions with no subsystem (part 2 of 3)
Organism: Clostridioides difficile BI1
327 reactions and 252 genes.

- H2O + 1-Acyl-sn-glycero-3-phosphoethanolamine dodecanoyl ⇌ H+ + Glycerophosphoethanolamine + ddca in the cytosol_0. Lysophospholipase L1 (2-acylglycerophosphoethanolamine, n-C12:0) (periplasm) (EC 3.1.1.5), encoded by (fig|699034.5.peg.1597 or fig|699034.5.peg.560) or fig|699034.5.peg.1593.
- H2O + 1-Acyl-sn-glycero-3-phosphoethanolamine tetradec-7-enoyl ⇌ H+ + Glycerophosphoethanolamine + tetradecenoate in the cytosol_0. Lysophospholipase L1 (2-acylglycerophosphoethanolamine, n-C14:1) (periplasm) (EC 3.1.1.5), encoded by (fig|699034.5.peg.1597 or fig|699034.5.peg.560) or fig|699034.5.peg.1593.
- H2O + 2-Acyl-sn-glycero-3-phosphoethanolamine hexadec-9-enoyl ⇌ H+ + Glycerophosphoethanolamine + hexadecenoate in the cytosol_0. Lysophospholipase L2 (2-acylglycerophosphoethanolamine, n-C16:1) (EC 3.1.1.5), encoded by (fig|699034.5.peg.1597 or fig|699034.5.peg.560) or fig|699034.5.peg.1593.
- H2O + 1-Acyl-sn-glycero-3-phosphoglycerol hexadec-9-enoyl ⇌ H+ + Glycerophosphoglycerol + hexadecenoate in the cytosol_0. Lysophospholipase L1 (2-acylglycerophosphoglycerol, n-C16:1) (periplasm) (EC 3.1.1.5), encoded by (fig|699034.5.peg.560 or fig|699034.5.peg.1597) or fig|699034.5.peg.1593.
- H2O + 2-Acyl-sn-glycero-3-phosphoglycerol dodecanoyl ⇌ H+ + ddca + Glycerophosphoglycerol in the cytosol_0. Lysophospholipase L2 (2-acylglycerophosphoglycerol, n-C12:0) (EC 3.1.1.5), encoded by (fig|699034.5.peg.560 or fig|699034.5.peg.1597) or fig|699034.5.peg.1593.
- H2O + 1-Acyl-sn-glycero-3-phosphoglycerol dodecanoyl ⇌ H+ + ddca + Glycerophosphoglycerol in the cytosol_0. Lysophospholipase L1 (2-acylglycerophosphoglycerol, n-C12:0) (periplasm) (EC 3.1.1.5), encoded by (fig|699034.5.peg.1597 or fig|699034.5.peg.560) or fig|699034.5.peg.1593.
- H2O + 1-Acyl-sn-glycero-3-phosphoglycerol octadecanoyl ⇌ H+ + ocdca + Glycerophosphoglycerol in the cytosol_0. Lysophospholipase L1 (2-acylglycerophosphoglycerol, n-C18:0) (periplasm) (EC 3.1.1.5), encoded by (fig|699034.5.peg.1597 or fig|699034.5.peg.560) or fig|699034.5.peg.1593.
- H2O + 2-Acyl-sn-glycero-3-phosphoglycerol octadecanoyl ⇌ H+ + ocdca + Glycerophosphoglycerol in the cytosol_0. Lysophospholipase L2 (2-acylglycerophosphoglycerol, n-C18:0) (EC 3.1.1.5), encoded by (fig|699034.5.peg.560 or fig|699034.5.peg.1597) or fig|699034.5.peg.1593.
- 1-Acyl-sn-glycero-3-phosphoglycerol octadecanoyl + ocdca + H+ → H2O + Phosphatidylglycerol dioctadecanoyl in the cytosol_0. Phospholipase A2 (phosphatidylglycerol, n-C18:0) (periplasm) (EC 3.1.1.4), encoded by unknown gene.
- 2 Phosphatidylglycerol dioctadecanoyl → Stearoylcardiolipin (B. subtilis) + Glycerol in the cytosol_0. stearoyl-cardiolipin synthase, encoded by unknown gene.
- H+ + ocdca + 2-Acyl-sn-glycero-3-phosphoethanolamine (n-C18:0) → H2O + phosphatidylethanolamine dioctadecanoyl in the cytosol_0. Phospholipase A1 (phosphatidylethanolamine, n-C18:0) (periplasm) (EC 3.1.1.32), encoded by unknown gene.
- ocdca + 2 H+ + 1-octadecanoyl-sn-glycerol 3-phosphate → H2O + 1,2-dioctadecanoyl-sn-glycerol 3-phosphate in the cytosol_0. Phospholipase A2 (phosphatidate, n-C18:0) (periplasm) (EC 3.1.1.4), encoded by unknown gene.
- CTP + 1,2-dioctadecanoyl-sn-glycerol 3-phosphate ⇌ PPi + H+ + CDP-1,2-dioctadecanoylglycerol in the cytosol_0. CDP-diacylglycerol synthetase (n-C18:0) (EC 2.7.7.41), encoded by fig|699034.5.peg.2136.
- ATP + 1,2-Diacyl-sn-glycerol dioctadecanoyl ⇌ ADP + 1,2-dioctadecanoyl-sn-glycerol 3-phosphate in the cytosol_0. diacylglycerol kinase (n-C18:0) (EC 2.7.1.107), encoded by fig|699034.5.peg.2442.
- H2O + 1-Acyl-sn-glycero-3-phosphoglycerol tetradec-7-enoyl ⇌ H+ + Glycerophosphoglycerol + tetradecenoate in the cytosol_0. Lysophospholipase L1 (2-acylglycerophosphoglycerol, n-C14:1) (periplasm) (EC 3.1.1.5), encoded by (fig|699034.5.peg.1597 or fig|699034.5.peg.560) or fig|699034.5.peg.1593.
- H2O + 2-Acyl-sn-glycero-3-phosphoglycerol tetradecanoyl ⇌ H+ + Glycerophosphoglycerol + Myristic acid in the cytosol_0. Lysophospholipase L2 (2-acylglycerophosphoglycerol, n-C14:0) (EC 3.1.1.5), encoded by (fig|699034.5.peg.560 or fig|699034.5.peg.1597) or fig|699034.5.peg.1593.
- H2O + 2-Acyl-sn-glycero-3-phosphoglycerol octadec-11-enoyl ⇌ H+ + Glycerophosphoglycerol + octadecenoate in the cytosol_0. Lysophospholipase L2 (2-acylglycerophosphoglycerol, n-C18:1) (EC 3.1.1.5), encoded by (fig|699034.5.peg.560 or fig|699034.5.peg.1597) or fig|699034.5.peg.1593.
- H2O + 1-Acyl-sn-glycero-3-phosphoglycerol tetradecanoyl ⇌ H+ + Glycerophosphoglycerol + Myristic acid in the cytosol_0. Lysophospholipase L1 (2-acylglycerophosphoglycerol, n-C14:0) (periplasm) (EC 3.1.1.5), encoded by (fig|699034.5.peg.560 or fig|699034.5.peg.1597) or fig|699034.5.peg.1593.
- H2O + 1-Acyl-sn-glycero-3-phosphoglycerol octadec-11-enoyl ⇌ H+ + Glycerophosphoglycerol + octadecenoate in the cytosol_0. Lysophospholipase L1 (2-acylglycerophosphoglycerol, n-C18:1) (periplasm) (EC 3.1.1.5), encoded by (fig|699034.5.peg.1597 or fig|699034.5.peg.560) or fig|699034.5.peg.1593.
- H2O + 2-Acyl-sn-glycero-3-phosphoglycerol hexadec-9-enoyl ⇌ H+ + Glycerophosphoglycerol + hexadecenoate in the cytosol_0. Lysophospholipase L2 (2-acylglycerophosphoglycerol, n-C16:1) (EC 3.1.1.5), encoded by (fig|699034.5.peg.560 or fig|699034.5.peg.1597) or fig|699034.5.peg.1593.
- ATP + CoA + hexadecenoate → PPi + AMP + Hexadecenoyl-CoA in the cytosol_0. fatty-acid--CoA ligase (hexadecenoate), peroxisomal, encoded by fig|699034.5.peg.2932.
- ATP + CoA + octadecenoate → PPi + AMP + Octadecenoyl-CoA in the cytosol_0. fatty-acid--CoA ligase (octadecenoate), encoded by fig|699034.5.peg.2932.
- L-Serine + CDP-1,2-dianteisoheptadecanoylglycerol → Dianteisoheptadecanoylphosphatidylserine + CMP + 2 H+ in the cytosol_0. anteisoheptadecanoyl-CDPdiacylglycerol-serine O-phosphatidyltransferase (EC 2.7.8.8), encoded by unknown gene.
- Dianteisoheptadecanoylphosphatidylserine + 2 H+ → Dianteisoheptadecanoylphosphatidylethanolamine + CO2 in the cytosol_0. anteisoheptadecanoyl-phosphatidylserine decarboxylase (EC 4.1.1.65), encoded by unknown gene.
- CoA + 2 H+ + 12-methyl-tetra-decanoyl-ACP ⇌ fa4coa + ACP in the cytosol_0. 12-methyl-tetra-decanoyl-ACP:[acyl-carrier-protein] transferase (EC 2.3.1.0), encoded by fig|699034.5.peg.1095.
- CoA + 2 H+ + 12-methyl-tridecanoyl-ACP ⇌ fa1coa + ACP in the cytosol_0. 12-methyl-tridecanoyl-ACP:[acyl-carrier-protein] transferase (EC 2.3.1.0), encoded by fig|699034.5.peg.1095.
- CoA + 2 H+ + 15-methyl-hexa-decanoyl-ACP ⇌ fa11coa + ACP in the cytosol_0. 15-methyl-hexa-decanoyl-ACP:[acyl-carrier-protein] transferase (EC 2.3.1.0), encoded by fig|699034.5.peg.1095.
- Isovaleryl-CoA + ACP ⇌ CoA + H+ + isovaleryl-ACP in the cytosol_0. 3-methylbutanoyl-CoA:[acyl-carrier-protein] transferase (EC 2.3.1.0), encoded by fig|699034.5.peg.1095.
- Malonyl-acyl-carrierprotein- + isovaleryl-ACP → CO2 + ACP + 5-methyl-3-oxo-hexanoyl-ACP in the cytosol_0. 3-methylbutanoyl-ACP:malonyl-[acyl-carrier-protein] C-acyltransferase (decarboxylating) (EC 2.3.1.0), encoded by fig|699034.5.peg.1098 and fig|699034.5.peg.1093.
- NADPH + H+ + 5-methyl-3-oxo-hexanoyl-ACP → NADP + 5-methyl-3-hydroxy-hexanoyl-ACP in the cytosol_0. 5-methyl-3-oxo-hexanoyl-ACP:NADP+ oxidoreductase (EC 1.1.1.0), encoded by unknown gene.
- 5-methyl-3-hydroxy-hexanoyl-ACP → 5-methyl-trans-hex-2-enoyl-ACP + H2O in the cytosol_0. 5-methyl-3-hydroxy-hexanoyl-ACP hydro-lyase (EC 4.2.1.0), encoded by unknown gene.
- NADPH + H+ + 5-methyl-trans-hex-2-enoyl-ACP → 5-methyl-hexanoyl-ACP + NADP in the cytosol_0. 5-methyl-trans-hex-2-enoyl-ACP:NADP+ oxidoreductase (A-specific) (EC 1.3.1.0), encoded by unknown gene.
- Malonyl-acyl-carrierprotein- + 5-methyl-hexanoyl-ACP → CO2 + ACP + 7-methyl-3-oxo-octanoyl-ACP in the cytosol_0. 5-methyl-hexanoyl-ACP:malonyl-[acyl-carrier-protein] C-acyltransferase (decarboxylating) (EC 2.3.1.0), encoded by fig|699034.5.peg.1098 and fig|699034.5.peg.1093.
- 7-methyl-3-oxo-octanoyl-ACP + NADPH + H+ → 7-methyl-3-hydroxy-octanoyl-ACP + NADP in the cytosol_0. 7-methyl-3-oxo-octanoyl-ACP:NADP+ oxidoreductase (EC 1.1.1.0), encoded by unknown gene.
- 7-methyl-3-hydroxy-octanoyl-ACP → H2O + 7-methyl-trans-oct-2-enoyl-ACP in the cytosol_0. 7-methyl-3-hydroxy-octanoyl-ACP hydro-lyase (EC 4.2.1.0), encoded by unknown gene.
- 7-methyl-trans-oct-2-enoyl-ACP + NADPH + H+ → 7-methyl-octanoyl-ACP + NADP in the cytosol_0. 7-methyl-trans-oct-2-enoyl-ACP:NADP+ oxidoreductase (A-specific) (EC 1.3.1.0), encoded by unknown gene.
- Malonyl-acyl-carrierprotein- + 7-methyl-octanoyl-ACP → CO2 + ACP + 9-methyl-3-oxo-decanoyl-ACP in the cytosol_0. 7-methyl-octanoyl-ACP:malonyl-[acyl-carrier-protein] C-acyltransferase (decarboxylating) (EC 2.3.1.0), encoded by fig|699034.5.peg.1093 and fig|699034.5.peg.1098.
- NADPH + H+ + 9-methyl-3-oxo-decanoyl-ACP → 9-methyl-3-hydroxy-decanoyl-ACP + NADP in the cytosol_0. 9-methyl-3-oxo-decanoyl-ACP:NADP+ oxidoreductase (EC 1.1.1.0), encoded by unknown gene.
- 9-methyl-3-hydroxy-decanoyl-ACP → 9-methyl-trans-dec-2-enoyl-ACP + H2O in the cytosol_0. 9-methyl-3-hydroxy-decanoyl-ACP hydro-lyase (EC 4.2.1.0), encoded by unknown gene.
- 9-methyl-trans-dec-2-enoyl-ACP + NADH + H+ → 9-methyl-decanoyl-ACP + NAD in the cytosol_0. 9-methyl-trans-dec-2-enoyl-ACP:NAD+ oxidoreductase (A-specific) (EC 1.3.1.0), encoded by unknown gene.
- Malonyl-acyl-carrierprotein- + 9-methyl-decanoyl-ACP → CO2 + ACP + 11-methyl-3-oxo-dodecanoyl-ACP in the cytosol_0. 9-methyl-decanoyl-ACP:malonyl-[acyl-carrier-protein] C-acyltransferase (decarboxylating) (EC 2.3.1.0), encoded by fig|699034.5.peg.1098 and fig|699034.5.peg.1093.
- 11-methyl-3-oxo-dodecanoyl-ACP + NADPH + H+ → 11-methyl-3-hydroxy-dodecanoyl-ACP + NADP in the cytosol_0. 11-methyl-3-oxo-dodecanoyl-ACP:NADP+ oxidoreductase (EC 1.1.1.0), encoded by unknown gene.
- 11-methyl-3-hydroxy-dodecanoyl-ACP → 11-methyl-trans-dodec-2-enoyl-ACP + H2O in the cytosol_0. 11-methyl-3-hydroxy-dodecanoyl-ACP hydro-lyase (EC 4.2.1.0), encoded by unknown gene.
- NADH + 11-methyl-trans-dodec-2-enoyl-ACP + H+ → 11-methyl-dodecanoyl-ACP + NAD in the cytosol_0. 11-methyl-trans-dodec-2-enoyl-ACP:NAD+ oxidoreductase (A-specific) (EC 1.3.1.0), encoded by unknown gene.
- Malonyl-acyl-carrierprotein- + 11-methyl-dodecanoyl-ACP → CO2 + ACP + 13-methyl-3-oxo-tetra-decanoyl-ACP in the cytosol_0. 11-methyl-dodecanoyl-ACP:malonyl-[acyl-carrier-protein] C-acyltransferase (decarboxylating) (EC 2.3.1.0), encoded by fig|699034.5.peg.1093 and fig|699034.5.peg.1098.
- 13-methyl-3-oxo-tetra-decanoyl-ACP + NADPH + H+ → 13-methyl-3-hydroxy-tetra-decanoyl-ACP + NADP in the cytosol_0. 13-methyl-3-oxo-tetra-decanoyl-ACP:NADP+ oxidoreductase (EC 1.1.1.0), encoded by unknown gene.
- 13-methyl-3-hydroxy-tetra-decanoyl-ACP → H2O + 13-methyl-trans-tetra-dec-2-enoyl-ACP in the cytosol_0. 13-methyl-3-hydroxy-tetra-decanoyl-ACP hydro-lyase (EC 4.2.1.0), encoded by unknown gene.
- H+ + 13-methyl-trans-tetra-dec-2-enoyl-ACP + NADH → NAD + 13-methyl-tetra-decanoyl-ACP in the cytosol_0. 13-methyl-trans-tetra-dec-2-enoyl-ACP:NAD+ oxidoreductase (A-specific) (EC 1.3.1.0), encoded by unknown gene.
- Malonyl-acyl-carrierprotein- + 13-methyl-tetra-decanoyl-ACP → CO2 + ACP + 15-methyl-3-oxo-hexa-decanoyl-ACP in the cytosol_0. 13-methyl-tetra-decanoyl-ACP:malonyl-[acyl-carrier-protein] C-acyltransferase (decarboxylating) (EC 2.3.1.0), encoded by fig|699034.5.peg.1093 and fig|699034.5.peg.1098.
- 15-methyl-3-oxo-hexa-decanoyl-ACP + NADPH + H+ → 15-methyl-3-hydroxy-hexa-decanoyl-ACP + NADP in the cytosol_0. 15-methyl-3-oxo-hexa-decanoyl-ACP:NADP+ oxidoreductase (EC 1.1.1.0), encoded by unknown gene.
- 15-methyl-3-hydroxy-hexa-decanoyl-ACP → 15-methyl-trans-hexa-dec-2-enoyl-ACP + H2O in the cytosol_0. 15-methyl-3-hydroxy-hexa-decanoyl-ACP hydro-lyase (EC 4.2.1.0), encoded by unknown gene.
- NADH + 15-methyl-trans-hexa-dec-2-enoyl-ACP + H+ → 15-methyl-hexa-decanoyl-ACP + NAD in the cytosol_0. 15-methyl-trans-hexa-dec-2-enoyl-ACP:NAD+ oxidoreductase (A-specific) (EC 1.3.1.0), encoded by unknown gene.
- 4-methyl-3-oxo-hexanoyl-ACP + H+ + NADPH → 4-methyl-3-hydroxy-hexanoyl-ACP + NADP in the cytosol_0. 4-methyl-3-oxo-hexanoyl-ACP:NADP+ oxidoreductase (EC 1.1.1.0), encoded by unknown gene.
- 4-methyl-3-hydroxy-hexanoyl-ACP → 4-methyl-trans-hex-2-enoyl-ACP + H2O in the cytosol_0. 4-methyl-3-hydroxy-hexanoyl-ACP hydro-lyase (EC 4.2.1.0), encoded by unknown gene.
- 4-methyl-trans-hex-2-enoyl-ACP + H+ + NADPH → 4-methyl-hexanoyl-ACP + NADP in the cytosol_0. 4-methyl-trans-hex-2-enoyl-ACP:NADP+ oxidoreductase (A-specific) (EC 1.3.1.0), encoded by unknown gene.
- Malonyl-acyl-carrierprotein- + 4-methyl-hexanoyl-ACP → CO2 + ACP + 6-methyl-3-oxo-octanoyl-ACP in the cytosol_0. 4-methyl-hexanoyl-ACP:malonyl-[acyl-carrier-protein] C-acyltransferase (decarboxylating) (EC 2.3.1.0), encoded by fig|699034.5.peg.1093 and fig|699034.5.peg.1098.
- 6-methyl-3-oxo-octanoyl-ACP + H+ + NADPH → 6-methyl-3-hydroxy-octanoyl-ACP + NADP in the cytosol_0. 6-methyl-3-oxo-octanoyl-ACP:NADP+ oxidoreductase (EC 1.1.1.0), encoded by unknown gene.
- 6-methyl-3-hydroxy-octanoyl-ACP → H2O + 6-methyl-trans-oct-2-enoyl-ACP in the cytosol_0. 6-methyl-3-hydroxy-octanoyl-ACP hydro-lyase (EC 4.2.1.0), encoded by unknown gene.
- NADH + H+ + 6-methyl-trans-oct-2-enoyl-ACP → NAD + 6-methyl-octanoyl-ACP in the cytosol_0. 6-methyl-trans-oct-2-enoyl-ACP:NAD+ oxidoreductase (A-specific) (EC 1.3.1.0), encoded by unknown gene.
- Malonyl-acyl-carrierprotein- + 6-methyl-octanoyl-ACP → CO2 + ACP + 8-methyl-3-oxo-decanoyl-ACP in the cytosol_0. 6-methyl-octanoyl-ACP:malonyl-[acyl-carrier-protein] C-acyltransferase (decarboxylating) (EC 2.3.1.0), encoded by fig|699034.5.peg.1093 and fig|699034.5.peg.1098.
- 8-methyl-3-oxo-decanoyl-ACP + H+ + NADPH → 8-methyl-3-hydroxy-decanoyl-ACP + NADP in the cytosol_0. 8-methyl-3-oxo-decanoyl-ACP:NADP+ oxidoreductase (EC 1.1.1.0), encoded by unknown gene.
- 8-methyl-3-hydroxy-decanoyl-ACP → 8-methyl-trans-dec-2-enoyl-ACP + H2O in the cytosol_0. 8-methyl-3-hydroxy-decanoyl-ACP hydro-lyase (EC 4.2.1.0), encoded by unknown gene.
- H+ + 8-methyl-trans-dec-2-enoyl-ACP + NADH → 8-methyl-decanoyl-ACP + NAD in the cytosol_0. 8-methyl-trans-dec-2-enoyl-ACP:NAD+ oxidoreductase (A-specific) (EC 1.3.1.0), encoded by unknown gene.
- Malonyl-acyl-carrierprotein- + 8-methyl-decanoyl-ACP → CO2 + ACP + 10-methyl-3-oxo-dodecanoyl-ACP in the cytosol_0. 8-methyl-decanoyl-ACP:malonyl-[acyl-carrier-protein] C-acyltransferase (decarboxylating) (EC 2.3.1.0), encoded by fig|699034.5.peg.1098 and fig|699034.5.peg.1093.
- 10-methyl-3-oxo-dodecanoyl-ACP + H+ + NADPH → 10-methyl-3-hydroxy-dodecanoyl-ACP + NADP in the cytosol_0. 10-methyl-3-oxo-dodecanoyl-ACP:NADP+ oxidoreductase (EC 1.1.1.0), encoded by unknown gene.
- 10-methyl-3-hydroxy-dodecanoyl-ACP → H2O + 10-methyl-trans-dodec-2-enoyl-ACP in the cytosol_0. 10-methyl-3-hydroxy-dodecanoyl-ACP hydro-lyase (EC 4.2.1.0), encoded by unknown gene.
- H+ + 10-methyl-trans-dodec-2-enoyl-ACP + NADH → NAD + 10-methyl-dodecanoyl-ACP in the cytosol_0. 10-methyl-trans-dodec-2-enoyl-ACP:NAD+ oxidoreductase (A-specific) (EC 1.3.1.0), encoded by unknown gene.
- Malonyl-acyl-carrierprotein- + 10-methyl-dodecanoyl-ACP → CO2 + ACP + 12-methyl-3-oxo-tetra-decanoyl-ACP in the cytosol_0. 10-methyl-dodecanoyl-ACP:malonyl-[acyl-carrier-protein] C-acyltransferase (decarboxylating) (EC 2.3.1.0), encoded by fig|699034.5.peg.1093 and fig|699034.5.peg.1098.
- NADPH + H+ + 12-methyl-3-oxo-tetra-decanoyl-ACP → NADP + 12-methyl-3-hydroxy-tetra-decanoyl-ACP in the cytosol_0. 12-methyl-3-oxo-tetra-decanoyl-ACP:NADP+ oxidoreductase (EC 1.1.1.0), encoded by unknown gene.
- 12-methyl-3-hydroxy-tetra-decanoyl-ACP → H2O + 12-methyl-trans-tetra-dec-2-enoyl-ACP in the cytosol_0. 12-methyl-3-hydroxy-tetra-decanoyl-ACP hydro-lyase (EC 4.2.1.0), encoded by unknown gene.
- 12-methyl-trans-tetra-dec-2-enoyl-ACP + H+ + NADH → 12-methyl-tetra-decanoyl-ACP + NAD in the cytosol_0. 12-methyl-trans-tetra-dec-2-enoyl-ACP:NAD+ oxidoreductase (A-specific) (EC 1.3.1.0), encoded by unknown gene.
- Malonyl-acyl-carrierprotein- + 12-methyl-tetra-decanoyl-ACP → CO2 + ACP + 14-methyl-3-oxo-hexa-decanoyl-ACP in the cytosol_0. 12-methyl-tetra-decanoyl-ACP:malonyl-[acyl-carrier-protein] C-acyltransferase (decarboxylating) (EC 2.3.1.0), encoded by fig|699034.5.peg.1098 and fig|699034.5.peg.1093.
- 14-methyl-3-oxo-hexa-decanoyl-ACP + NADPH + H+ → 14-methyl-3-hydroxy-hexa-decanoyl-ACP + NADP in the cytosol_0. 14-methyl-3-oxo-hexa-decanoyl-ACP:NADP+ oxidoreductase (EC 1.1.1.0), encoded by unknown gene.
- 14-methyl-3-hydroxy-hexa-decanoyl-ACP → H2O + 14-methyl-trans-hexa-dec-2-enoyl-ACP in the cytosol_0. 14-methyl-3-hydroxy-hexa-decanoyl-ACP hydro-lyase (EC 4.2.1.0), encoded by unknown gene.
- NADH + 14-methyl-trans-hexa-dec-2-enoyl-ACP + H+ → NAD + 14-methyl-hexa-decanoyl-ACP in the cytosol_0. 14-methyl-trans-hexa-dec-2-enoyl-ACP:NAD+ oxidoreductase (A-specific) (EC 1.3.1.0), encoded by unknown gene.
- Citrate ⇌ Isocitrate in the cytosol_0. citrate hydroxymutase (EC 4.2.1.3), encoded by unknown genes and fig|699034.5.peg.827 and unknown genes.
- → DNA replication in the cytosol_0. DNA replication, encoded by fig|699034.5.peg.5 and unknown gene and fig|699034.5.peg.2479 and unknown gene and fig|699034.5.peg.17 and unknown gene and fig|699034.5.peg.1 and unknown gene and fig|699034.5.peg.1226 and fig|699034.5.peg.6 and fig|699034.5.peg.1203 and fig|699034.5.peg.3568 and unknown gene and (fig|699034.5.peg.3719 or fig|699034.5.peg.3261 or fig|699034.5.peg.3793) and unknown gene and fig|699034.5.peg.362 and fig|699034.5.peg.3515 and (fig|699034.5.peg.2072 or fig|699034.5.peg.1178) and (fig|699034.5.peg.4057 or fig|699034.5.peg.4058 or fig|699034.5.peg.3391) and fig|699034.5.peg.2589 and fig|699034.5.peg.2 and unknown gene and fig|699034.5.peg.1225.
- UDP-glucose + 1,2-Dianteisopentadecanoyl-sn-glycerol ⇌ UDP + Monoglucosyl-1,2 dianteisopentadecanoylglycerol in the cytosol_0. anteisopentadecanoyl-UDP-glucosyltransferase (monoglucosyl), encoded by fig|699034.5.peg.2733.
- UDP-glucose + Monoglucosyl-1,2 dianteisopentadecanoylglycerol ⇌ UDP + Diglucosyl-1,2 dianteisopentadecanoylglycerol in the cytosol_0. anteisopentadecanoyl-UDP-glucosyltransferase (diglucosyl), encoded by fig|699034.5.peg.2733.
- H2O + Deoxylimonate ⇌ H+ + Deoxylimononic acid D-ring-lactone in the cytosol_0. Deoxylimonate A-ring-lactonohydrolase (EC 3.1.1.46), encoded by fig|699034.5.peg.560 or fig|699034.5.peg.1597.
- CMP-N-acetylneuraminate + GT1a ⇌ CMP + H+ + GQ1 in the cytosol_0. rxn03463 (EC 2.4.99.8), encoded by fig|699034.5.peg.1122.
- ATP + Nucleoside phosphate ⇌ ADP + NDP in the cytosol_0. ATP:nucleoside-phosphate phosphotransferase (EC 2.7.4.4), encoded by fig|699034.5.peg.2592.
- 24 ATP + 24 D-Alanine + Myristoyllipoteichoic acid (n=24), linked, unsubstituted → 24 PPi + 24 AMP + 50 H+ + Myristoyllipoteichoic acid (n=24), linked, D-alanine substituted in the cytosol_0. myristoyl-lipoteichoic acid synthesis (n=24), unlinked, D-alanine substituted, encoded by fig|699034.5.peg.2873.
- ATP + 1,2-Diacyl-sn-glycerol ditetradec-7-enoyl ⇌ ADP + 1,2-ditetradec-7-enoyl-sn-glycerol 3-phosphate in the cytosol_0. diacylglycerol kinase (n-C14:1) (EC 2.7.1.107), encoded by fig|699034.5.peg.2442.
- CTP + 1,2-ditetradec-7-enoyl-sn-glycerol 3-phosphate ⇌ PPi + H+ + CDP-1,2-ditetradec-7-enoylglycerol in the cytosol_0. CDP-diacylglycerol synthetase (n-C14:1) (EC 2.7.7.41), encoded by fig|699034.5.peg.2136.
- H2S2O3 + O-Acetyl-L-serine + trdrd → Acetate + H+ + Sulfite + L-Cysteine + trdox in the cytosol_0. O3 acetyl L serine thiosulfate 2 amino 2 carboxyethyltransferase reducing L cysteine forming (EC 2.5.1.47, 2.5.1.49), encoded by fig|699034.5.peg.1620.
- 3 H2O + H2S + 3 Oxidizedferredoxin ⇌ 6 H+ + Sulfite + 3 Reducedferredoxin in the cytosol_0. sulphite reductase (EC 1.8.7.1), encoded by fig|699034.5.peg.2433.
- CO2 + Acetyl-CoA + H+ + Reducedferredoxin ⇌ CoA + Pyruvate + Oxidizedferredoxin in the cytosol_0. pyruvate ferredoxin oxidoreductase (EC 1.2.7.1), encoded by fig|699034.5.peg.2688.
- TPP + ALCTT ⇌ Pyruvate + 2-Hydroxyethyl-ThPP in the cytosol_0. 2-Acetolactate pyruvate-lyase (carboxylating) (EC 2.2.1.6), encoded by fig|699034.5.peg.1516 and unknown gene.
- 2-Oxobutyrate + 2-Hydroxyethyl-ThPP ⇌ TPP + 2-Aceto-2-hydroxybutanoate in the cytosol_0. (S)-2-Aceto-2-hydroxybutanoate pyruvate-lyase (carboxylating) (EC 2.2.1.6), encoded by fig|699034.5.peg.1516 and unknown gene.
- NADH + H+ + 2-Demethylmenaquinone 8 → NAD + 2-Demethylmenaquinol 8 in the cytosol_0. quinone reductase (EC 1.6.5.2, 1.6.5.3), encoded by fig|699034.5.peg.2542 or fig|699034.5.peg.1835.
- Glycolate + 2-Demethylmenaquinone 8 ⇌ Glyoxalate + 2-Demethylmenaquinol 8 in the cytosol_0. Glycolate oxidase, encoded by unknown gene and fig|699034.5.peg.1086 and unknown gene.
- H2O + NAD + Glyoxalate ⇌ NADH + 2 H+ + Oxalate in the cytosol_0. aldehyde dehydrogenase (glyoxylate, NAD), encoded by fig|699034.5.peg.2211.
- Glycolate + Ubiquinone-8 ⇌ Glyoxalate + Ubiquinol-8 in the cytosol_0. Glycolate oxidase, encoded by unknown gene and fig|699034.5.peg.1086 and unknown gene.
- CMP-N-acetylneuraminate + GD1a ⇌ CMP + H+ + GT1b in the cytosol_0. rxn03185 (EC 2.4.99.8), encoded by fig|699034.5.peg.1122.
- NAD + (R)-Mandelate ⇌ NADH + H+ + Benzoylformate in the cytosol_0. rxn02687 (EC 1.1.1.379, 1.2.1.-), encoded by fig|699034.5.peg.3250.
- Malonyl-acyl-carrierprotein- + 4-methyl-pentanoyl-ACP → CO2 + ACP + 6-methyl-3-oxo-heptanoyl-ACP in the cytosol_0. 4-methyl-pentanoyl-ACP:malonyl-[acyl-carrier-protein] C-acyltransferase (decarboxylating) (EC 2.3.1.0), encoded by fig|699034.5.peg.1093 and fig|699034.5.peg.1098.
- UDP-glucose + 1,2-Dianteisoheptadecanoyl-sn-glycerol ⇌ UDP + Monoglucosyl-1,2 dianteisoheptadecanoylglycerol in the cytosol_0. anteisoheptadecanoyl-UDP-glucosyltransferase (monoglucosyl), encoded by fig|699034.5.peg.2733.
- UDP-glucose + Monoglucosyl-1,2 dianteisoheptadecanoylglycerol ⇌ UDP + Diglucosyl-1,2 dianteisoheptadecanoylglycerol in the cytosol_0. anteisoheptadecanoyl-UDP-glucosyltransferase (diglucosyl), encoded by fig|699034.5.peg.2733.
- Diglucosyl-1,2 dianteisoheptadecanoylglycerol + 24 CDPglycerol → 24 CMP + Anteisoheptadecanoyllipoteichoic acid (n=24), linked, unsubstituted + 24 H+ in the cytosol_0. anteisoheptadecanoyl-lipoteichoic acid synthesis (n=24), linked, unsubstituted (EC 2.7.8.12), encoded by unknown gene.
- 24 ATP + 24 D-Alanine + Anteisoheptadecanoyllipoteichoic acid (n=24), linked, unsubstituted → 24 PPi + 24 AMP + 48 H+ + Anteisoheptadecanoyllipoteichoic acid (n=24), linked, D-alanine substituted in the cytosol_0. anteisoheptadecanoyl-lipoteichoic acid synthesis (n=24), unlinked, D-alanine substituted, encoded by fig|699034.5.peg.2873.
- Anteisoheptadecanoyllipoteichoic acid (n=24), linked, unsubstituted + 24 UDP-glucose → Anteisoheptadecanoyllipoteichoic acid (n=24), linked, glucose substituted + 24 UDP in the cytosol_0. anteisoheptadecanoyl-lipoteichoic acid synthesis (n=24), linked, glucose substituted (EC 2.4.1.52), encoded by unknown gene.
- 24 UDP-N-acetylglucosamine + Anteisoheptadecanoyllipoteichoic acid (n=24), linked, unsubstituted → Anteisoheptadecanoyllipoteichoic acid (n=24), linked, N-acetyl-D-glucosamine + 24 UDP in the cytosol_0. anteisoheptadecanoyl-lipoteichoic acid synthesis (n=24), linked, N-acetylglucosamine substituted (EC 2.7.8.-), encoded by unknown gene.
- NADH + 2 H+ + Riboflavin ⇌ NAD + Reduced riboflavin in the cytosol_0. reduced riboflavin NAD plus oxidoreductase (EC 1.5.1.30, 1.5.1.41), encoded by fig|699034.5.peg.707.
- NAD + TTP ⇌ NADP + H+ + dTDP in the cytosol_0. NAD kinase (dTTP) (EC 2.7.1.23), encoded by fig|699034.5.peg.977.
- H2O + gly-pro-L → Glycine + L-Proline in the cytosol_0. methionyl aminopeptidase, encoded by (fig|699034.5.peg.1623 or fig|699034.5.peg.107) or (fig|699034.5.peg.1231 or fig|699034.5.peg.1230) or (fig|699034.5.peg.2490 or fig|699034.5.peg.2614 or fig|699034.5.peg.2338).
- ATP + CoA + fa4 → PPi + AMP + fa4coa in the cytosol_0. FACOAL150(anteiso) (EC 6.2.1.3), encoded by fig|699034.5.peg.2932.
- L-Lactate + Ubiquinone-8 → Pyruvate + Ubiquinol-8 in the cytosol_0. lactate oxidation (EC 1.1.2.3), encoded by fig|699034.5.peg.2167.
- Malonyl-acyl-carrierprotein- + 6-methyl-heptanoyl-ACP → CO2 + ACP + 8-methyl-3-oxo-nonanoyl-ACP in the cytosol_0. 6-methyl-heptanoyl-ACP:malonyl-[acyl-carrier-protein] C-acyltransferase (decarboxylating) (EC 2.3.1.0), encoded by fig|699034.5.peg.1098 and fig|699034.5.peg.1093.
- ATP + 1,2-Diisopentadecanoyl-sn-glycerol ⇌ ADP + 1,2-diisopentadecanoyl-sn-glycerol 3-phosphate in the cytosol_0. isopentadecanoyl-Diacylglycerol kinase (EC 2.7.1.107), encoded by fig|699034.5.peg.2442.
- CTP + 1,2-diisopentadecanoyl-sn-glycerol 3-phosphate ⇌ PPi + H+ + CDP-1,2-diisopentadecanoylglycerol in the cytosol_0. isopentadecanoyl-phosphatidate cytidylyltransferase (EC 2.7.7.41), encoded by fig|699034.5.peg.2136.
- H2O + H+ + Biuret ⇌ CO2 + NH3 + Urea in the cytosol_0. Biuret amidohydrolase (EC 3.5.1.84), encoded by fig|699034.5.peg.1789 or fig|699034.5.peg.2588.
- ATP + 1,2-Diacyl-sn-glycerol dioctadec-11-enoyl ⇌ ADP + 1,2-dioctadec-11-enoyl-sn-glycerol 3-phosphate in the cytosol_0. diacylglycerol kinase (n-C18:1) (EC 2.7.1.107), encoded by fig|699034.5.peg.2442.
- CTP + 1,2-dioctadec-11-enoyl-sn-glycerol 3-phosphate ⇌ PPi + H+ + CDP-1,2-dioctadec-11-enoylglycerol in the cytosol_0. CDP-diacylglycerol synthetase (n-C18:1) (EC 2.7.7.41), encoded by fig|699034.5.peg.2136.
- ATP + 1,2-Diacyl-sn-glycerol dihexadecanoyl ⇌ ADP + 1,2-dihexadecanoyl-sn-glycerol 3-phosphate in the cytosol_0. diacylglycerol kinase (n-C16:0) (EC 2.7.1.107), encoded by fig|699034.5.peg.2442.
- CTP + 1,2-dihexadecanoyl-sn-glycerol 3-phosphate ⇌ PPi + H+ + CDP-1,2-dihexadecanoylglycerol in the cytosol_0. CDP-diacylglycerol synthetase (n-C16:0) (EC 2.7.7.41), encoded by fig|699034.5.peg.2136.
- 24 ATP + 24 D-Alanine + Isopentadecanoyllipoteichoic acid (n=24), linked, unsubstituted → 24 PPi + 24 AMP + 48 H+ + Isopentadecanoyllipoteichoic acid (n=24), linked, D-alanine substituted in the cytosol_0. isopentadecanoyl-lipoteichoic acid synthesis (n=24), unlinked, D-alanine substituted, encoded by fig|699034.5.peg.2873.
- H+ + dATP + GMP ⇌ GDP + dADP in the cytosol_0. guanylate kinase (GMP:dATP), encoded by fig|699034.5.peg.2592.
- NAD + 5beta-Cholestane-3alpha,7alpha,26-triol ⇌ NADH + H+ + 3alpha,7alpha-Dihydroxy-5beta-cholestan-26-al in the cytosol_0. rxn03282 (EC 1.1.1.1), encoded by fig|699034.5.peg.2928 or fig|699034.5.peg.3076 or fig|699034.5.peg.370 or fig|699034.5.peg.2971.
- → RNA transcription in the cytosol_0. RNA transcription, encoded by unknown genes and fig|699034.5.peg.1239 and fig|699034.5.peg.78 and fig|699034.5.peg.3738 and unknown genes and fig|699034.5.peg.1176 and unknown gene and (fig|699034.5.peg.1399 or fig|699034.5.peg.1444) and fig|699034.5.peg.114 and fig|699034.5.peg.77.